Alanine, aspartate and glutamate metabolism in an organism or community that the file does not name
Subsystem of cochliobolus_maize_leaf_community (niazchebuet/mazie_CH), a genome-scale metabolic model of an organism or community that the file does not name. It holds 56 reactions and 60 genes.
The model file names no subsystems; reactions are grouped by the subsystem or pathway that their identifiers have in BiGG, VMH, KEGG or MetaCyc, so a group may be only a fragment of its pathway.

- H2O + CO2 + 2 ATP + Ammonia → Carbamoyl Phosphate + Orthophosphate + 2 ADP in the compartment p. Carbon-dioxide ammonia ligase (ADP-forming,carbamate-phosphorylating), encoded by GRMZM2G061990.
- H2O + CO2 + 2 ATP + Ammonia → Orthophosphate + 2 ADP + Carbamoyl Phosphate in the q. Carbon-dioxide ammonia ligase (ADP-forming,carbamate-phosphorylating), encoded by GRMZM2G061990.
- Ammonia + 2-Ketoglutarate + H+ + NADPH → H2O + Glt + NADP in the cytosol. L-Glutamate NADP+ oxidoreductase (deaminating), no gene assigned.
- ATP + Ammonia + Glt → ADP + Orthophosphate + Gln in the cytosol. L-Glutamate ammonia ligase (ADP-forming), encoded by GRMZM2G098290 or GRMZM2G013283 or gln1 or GRMZM2G013283 or gln3 or GRMZM2G013283 or gln4 or GRMZM2G013283 or gln5 or GRMZM2G013283 or gln6 or GRMZM2G013283 or GRMZM2G115646 or GRMZM2G013283 or gln2 or gln1 or gln3 or gln1 or gln4 or gln1 or gln5 or gln1 or gln6 or gln1 or GRMZM2G115646 or gln1 or gln2 or gln3 or gln4 or gln3 or gln5 or gln3 or gln6 or gln3 or GRMZM2G115646 or gln3 or gln2 or gln4 or gln5 or gln4 or gln6 or gln4 or GRMZM2G115646 or gln4 or gln2 or gln5 or gln6 or gln5 or GRMZM2G115646 or gln5 or gln2 or gln6 or GRMZM2G115646 or gln6 or gln2 or GRMZM2G115646 or gln2.
- 2-Ketoglutarate + L-Alanine ⇌ Pyruvate + Glt in the cytosol. L-Alanine 2-oxoglutarate aminotransferase, encoded by GRMZM2G101979 or GRMZM2G127308 or GRMZM2G053999 or GRMZM2G127308 or GRMZM2G053939 or GRMZM2G127308 or GRMZM2G127160 or GRMZM2G127308 or GRMZM2G141810 or GRMZM2G127308 or GRMZM2G088018 or GRMZM2G127308 or GRMZM2G088028 or GRMZM2G127308 or GRMZM2G088064 or GRMZM2G127308 or GRMZM2G066345 or GRMZM2G127308 or GRMZM2G124963 or GRMZM2G127308 or GRMZM5G840582 or GRMZM2G127308 or GRMZM5G828630 or GRMZM2G053999 or GRMZM2G053939 or GRMZM2G053999 or GRMZM2G127160 or GRMZM2G053999 or GRMZM2G141810 or GRMZM2G053999 or GRMZM2G088018 or GRMZM2G053999 or GRMZM2G088028 or GRMZM2G053999 or GRMZM2G088064 or GRMZM2G053999 or GRMZM2G066345 or GRMZM2G053999 or GRMZM2G124963 or GRMZM2G053999 or GRMZM5G840582 or GRMZM2G053999 or GRMZM5G828630 or GRMZM2G053939 or GRMZM2G127160 or GRMZM2G053939 or GRMZM2G141810 or GRMZM2G053939 or GRMZM2G088018 or GRMZM2G053939 or GRMZM2G088028 or GRMZM2G053939 or GRMZM2G088064 or GRMZM2G053939 or GRMZM2G066345 or GRMZM2G053939 or GRMZM2G124963 or GRMZM2G053939 or GRMZM5G840582 or GRMZM2G053939 or GRMZM5G828630 or GRMZM2G127160 or GRMZM2G141810 or GRMZM2G127160 or GRMZM2G088018 or GRMZM2G127160 or GRMZM2G088028 or GRMZM2G127160 or GRMZM2G088064 or GRMZM2G127160 or GRMZM2G066345 or GRMZM2G127160 or GRMZM2G124963 or GRMZM2G127160 or GRMZM5G840582 or GRMZM2G127160 or GRMZM5G828630 or GRMZM2G141810 or GRMZM2G088018 or GRMZM2G141810 or GRMZM2G088028 or GRMZM2G141810 or GRMZM2G088064 or GRMZM2G141810 or GRMZM2G066345 or GRMZM2G141810 or GRMZM2G124963 or GRMZM2G141810 or GRMZM5G840582 or GRMZM2G141810 or GRMZM5G828630 or GRMZM2G088018 or GRMZM2G088028 or GRMZM2G088018 or GRMZM2G088064 or GRMZM2G088018 or GRMZM2G066345 or GRMZM2G088018 or GRMZM2G124963 or GRMZM2G088018 or GRMZM5G840582 or GRMZM2G088018 or GRMZM5G828630 or GRMZM2G088028 or GRMZM2G088064 or GRMZM2G088028 or GRMZM2G066345 or GRMZM2G088028 or GRMZM2G124963 or GRMZM2G088028 or GRMZM5G840582 or GRMZM2G088028 or GRMZM5G828630 or GRMZM2G088064 or GRMZM2G066345 or GRMZM2G088064 or GRMZM2G124963 or GRMZM2G088064 or GRMZM5G840582 or GRMZM2G088064 or GRMZM5G828630 or GRMZM2G066345 or GRMZM2G124963 or GRMZM2G066345 or GRMZM5G840582 or GRMZM2G066345 or GRMZM5G828630 or GRMZM2G124963 or GRMZM5G840582 or GRMZM2G124963 or GRMZM5G828630 or GRMZM5G840582 or GRMZM5G828630.
- Glt → 4-Amino-Butyrate + CO2 in the cytosol. L-glutamate 1-carboxy-lyase (4-aminobutanoate-forming), encoded by GRMZM2G017110.
- 2-Ketoglutarate + 4-Amino-Butyrate → Succ-S-Ald + Glt in the cytosol. 4-aminobutanoate 2-oxoglutarate aminotransferase, encoded by NP_001130350 or GRMZM5G891209.
- (S)-1-Pyrroline-5-Carboxylate + 2 H2O + NAD ⇌ Glt + H+ + NADH in the cytosol. (S)-1-pyrroline-5-carboxylate NAD+ oxidoreductase, encoded by GRMZM2G135470 or GRMZM2G155502 or rf2 or GRMZM2G380438 or GRMZM2G407949 or GRMZM2G135341 or GRMZM2G122172 or GRMZM2G090087 or GRMZM2G128114 or GRMZM2G169458 or GRMZM2G013214 or GRMZM2G146754 or gpn1 or aldh2 or GRMZM2G119482 or GRMZM2G071021 or GRMZM2G097706 or GRMZM2G130440 or GRMZM2G016189.
- H+ + NADPH + 2-Ketoglutarate + Ammonia → H2O + NADP + Glt in the compartment p. L-Glutamate NADP+ oxidoreductase (deaminating), no gene assigned.
- ATP + Glt + Ammonia → Orthophosphate + ADP + Gln in the compartment p. L-Glutamate ammonia ligase (ADP-forming), encoded by GRMZM2G098290 or GRMZM2G013283 or gln1 or GRMZM2G013283 or gln3 or GRMZM2G013283 or gln4 or GRMZM2G013283 or gln5 or GRMZM2G013283 or gln6 or GRMZM2G013283 or GRMZM2G115646 or GRMZM2G013283 or gln2 or gln1 or gln3 or gln1 or gln4 or gln1 or gln5 or gln1 or gln6 or gln1 or GRMZM2G115646 or gln1 or gln2 or gln3 or gln4 or gln3 or gln5 or gln3 or gln6 or gln3 or GRMZM2G115646 or gln3 or gln2 or gln4 or gln5 or gln4 or gln6 or gln4 or GRMZM2G115646 or gln4 or gln2 or gln5 or gln6 or gln5 or GRMZM2G115646 or gln5 or gln2 or gln6 or GRMZM2G115646 or gln6 or gln2 or GRMZM2G115646 or gln2.
- H+ + NADH + Gln + 2-Ketoglutarate → NAD + 2 Glt in the compartment p. L-glutamate NAD+ oxidoreductase (transaminating), encoded by GRMZM2G077054 or fgs1 or GRMZM2G077054 or GRMZM2G375064 or GRMZM2G077054 or GRMZM2G085078 or fgs1 or GRMZM2G375064 or fgs1 or GRMZM2G085078 or GRMZM2G375064 or GRMZM2G085078.
- L-Aspartate + 2-Ketoglutarate ⇌ Glt + Oxalacetic_Acid in the compartment p. L-Aspartate 2-oxoglutarate aminotransferase, encoded by GRMZM2G094712.
- 2-Oxosuccinamate + H2O ⇌ Ammonia + Oxalacetic_Acid in the compartment x. 2-oxosuccinamate amidohydrolase, no gene assigned.
- L-Aspartate + 2-Ketoglutarate ⇌ Oxalacetic_Acid + Glt in the compartment x. L-Aspartate 2-oxoglutarate aminotransferase, encoded by GRMZM2G094712.
- Glt + NADP + H2O ⇌ H+ + NADPH + 2-Ketoglutarate + Ammonia in the compartment x. L-Glutamate NADP+ oxidoreductase (deaminating), no gene assigned.
- L-Alanine + 2-Ketoglutarate ⇌ Pyruvate + Glt in the compartment x. L-Alanine 2-oxoglutarate aminotransferase, encoded by GRMZM2G101979 or GRMZM2G127308 or GRMZM2G053999 or GRMZM2G127308 or GRMZM2G053939 or GRMZM2G127308 or GRMZM2G127160 or GRMZM2G127308 or GRMZM2G141810 or GRMZM2G127308 or GRMZM2G088018 or GRMZM2G127308 or GRMZM2G088028 or GRMZM2G127308 or GRMZM2G088064 or GRMZM2G127308 or GRMZM2G066345 or GRMZM2G127308 or GRMZM2G124963 or GRMZM2G127308 or GRMZM5G840582 or GRMZM2G127308 or GRMZM5G828630 or GRMZM2G053999 or GRMZM2G053939 or GRMZM2G053999 or GRMZM2G127160 or GRMZM2G053999 or GRMZM2G141810 or GRMZM2G053999 or GRMZM2G088018 or GRMZM2G053999 or GRMZM2G088028 or GRMZM2G053999 or GRMZM2G088064 or GRMZM2G053999 or GRMZM2G066345 or GRMZM2G053999 or GRMZM2G124963 or GRMZM2G053999 or GRMZM5G840582 or GRMZM2G053999 or GRMZM5G828630 or GRMZM2G053939 or GRMZM2G127160 or GRMZM2G053939 or GRMZM2G141810 or GRMZM2G053939 or GRMZM2G088018 or GRMZM2G053939 or GRMZM2G088028 or GRMZM2G053939 or GRMZM2G088064 or GRMZM2G053939 or GRMZM2G066345 or GRMZM2G053939 or GRMZM2G124963 or GRMZM2G053939 or GRMZM5G840582 or GRMZM2G053939 or GRMZM5G828630 or GRMZM2G127160 or GRMZM2G141810 or GRMZM2G127160 or GRMZM2G088018 or GRMZM2G127160 or GRMZM2G088028 or GRMZM2G127160 or GRMZM2G088064 or GRMZM2G127160 or GRMZM2G066345 or GRMZM2G127160 or GRMZM2G124963 or GRMZM2G127160 or GRMZM5G840582 or GRMZM2G127160 or GRMZM5G828630 or GRMZM2G141810 or GRMZM2G088018 or GRMZM2G141810 or GRMZM2G088028 or GRMZM2G141810 or GRMZM2G088064 or GRMZM2G141810 or GRMZM2G066345 or GRMZM2G141810 or GRMZM2G124963 or GRMZM2G141810 or GRMZM5G840582 or GRMZM2G141810 or GRMZM5G828630 or GRMZM2G088018 or GRMZM2G088028 or GRMZM2G088018 or GRMZM2G088064 or GRMZM2G088018 or GRMZM2G066345 or GRMZM2G088018 or GRMZM2G124963 or GRMZM2G088018 or GRMZM5G840582 or GRMZM2G088018 or GRMZM5G828630 or GRMZM2G088028 or GRMZM2G088064 or GRMZM2G088028 or GRMZM2G066345 or GRMZM2G088028 or GRMZM2G124963 or GRMZM2G088028 or GRMZM5G840582 or GRMZM2G088028 or GRMZM5G828630 or GRMZM2G088064 or GRMZM2G066345 or GRMZM2G088064 or GRMZM2G124963 or GRMZM2G088064 or GRMZM5G840582 or GRMZM2G088064 or GRMZM5G828630 or GRMZM2G066345 or GRMZM2G124963 or GRMZM2G066345 or GRMZM5G840582 or GRMZM2G066345 or GRMZM5G828630 or GRMZM2G124963 or GRMZM5G840582 or GRMZM2G124963 or GRMZM5G828630 or GRMZM5G840582 or GRMZM5G828630.
- Glyox + L-Alanine ⇌ Gly + Pyruvate in the compartment x. L-Alanine glyoxylate aminotransferase, encoded by GRMZM2G124353.
- L-Aspartate + 2-Ketoglutarate ⇌ Glt + Oxalacetic_Acid in the q. L-Aspartate 2-oxoglutarate aminotransferase, encoded by GRMZM2G094712.
- ATP + Ammonia + Glt → Orthophosphate + ADP + Gln in the q. L-Glutamate ammonia ligase (ADP-forming), encoded by GRMZM2G098290 or GRMZM2G013283 or gln1 or GRMZM2G013283 or gln3 or GRMZM2G013283 or gln4 or GRMZM2G013283 or gln5 or GRMZM2G013283 or gln6 or GRMZM2G013283 or GRMZM2G115646 or GRMZM2G013283 or gln2 or gln1 or gln3 or gln1 or gln4 or gln1 or gln5 or gln1 or gln6 or gln1 or GRMZM2G115646 or gln1 or gln2 or gln3 or gln4 or gln3 or gln5 or gln3 or gln6 or gln3 or GRMZM2G115646 or gln3 or gln2 or gln4 or gln5 or gln4 or gln6 or gln4 or GRMZM2G115646 or gln4 or gln2 or gln5 or gln6 or gln5 or GRMZM2G115646 or gln5 or gln2 or gln6 or GRMZM2G115646 or gln6 or gln2 or GRMZM2G115646 or gln2.
- NADH + H+ + Gln + 2-Ketoglutarate → NAD + 2 Glt in the q. L-glutamate NAD+ oxidoreductase (transaminating), encoded by GRMZM2G077054 or fgs1 or GRMZM2G077054 or GRMZM2G375064 or GRMZM2G077054 or GRMZM2G085078 or fgs1 or GRMZM2G375064 or fgs1 or GRMZM2G085078 or GRMZM2G375064 or GRMZM2G085078.
- L-Alanine + Glyox ⇌ Pyruvate + Gly in the mitochondrion. L-Alanine glyoxylate aminotransferase, encoded by GRMZM2G124353.
- L-Alanine + Glyox ⇌ Pyruvate + Gly in the nucleus. L-Alanine glyoxylate aminotransferase, encoded by GRMZM2G124353.
- ATP + Ammonia + L-Aspartate → Asn + AMP + Diphosphate in the compartment x. L-aspartate ammonia ligase (AMP-forming), encoded by asn1.
- H2O + Asn ⇌ Ammonia + L-Aspartate in the cytosol. L-Asparagine amidohydrolase, encoded by NP_001149875 or GRMZM2G011743 or GRMZM2G139463.
- ATP + L-Aspartate + L-Citrulline → Diphosphate + AMP + L-Arginino-Succinate in the cytosol. L-Citrulline L-aspartate ligase (AMP-forming), encoded by GRMZM2G010406.
- L-Arginino-Succinate → Arg + Fum in the cytosol. 2-(Nomega-L-arginino)succinate arginine-lyase (fumarate-forming), encoded by GRMZM2G124059.
- H2O + Asn ⇌ Ammonia + L-Aspartate in the d. L-Asparagine amidohydrolase, encoded by NP_001149875 or GRMZM2G011743 or GRMZM2G139463.
- 2-Ketoglutarate + L-Aspartate ⇌ Glt + Oxalacetic_Acid in the d. L-Aspartate 2-oxoglutarate aminotransferase, encoded by GRMZM2G094712.
- H2O + Glt + NADP ⇌ Ammonia + 2-Ketoglutarate + H+ + NADPH in the d. L-Glutamate NADP+ oxidoreductase (deaminating), no gene assigned.
- 2-Ketoglutarate + L-Alanine ⇌ Pyruvate + Glt in the d. L-Alanine 2-oxoglutarate aminotransferase, encoded by GRMZM2G101979 or GRMZM2G127308 or GRMZM2G053999 or GRMZM2G127308 or GRMZM2G053939 or GRMZM2G127308 or GRMZM2G127160 or GRMZM2G127308 or GRMZM2G141810 or GRMZM2G127308 or GRMZM2G088018 or GRMZM2G127308 or GRMZM2G088028 or GRMZM2G127308 or GRMZM2G088064 or GRMZM2G127308 or GRMZM2G066345 or GRMZM2G127308 or GRMZM2G124963 or GRMZM2G127308 or GRMZM5G840582 or GRMZM2G127308 or GRMZM5G828630 or GRMZM2G053999 or GRMZM2G053939 or GRMZM2G053999 or GRMZM2G127160 or GRMZM2G053999 or GRMZM2G141810 or GRMZM2G053999 or GRMZM2G088018 or GRMZM2G053999 or GRMZM2G088028 or GRMZM2G053999 or GRMZM2G088064 or GRMZM2G053999 or GRMZM2G066345 or GRMZM2G053999 or GRMZM2G124963 or GRMZM2G053999 or GRMZM5G840582 or GRMZM2G053999 or GRMZM5G828630 or GRMZM2G053939 or GRMZM2G127160 or GRMZM2G053939 or GRMZM2G141810 or GRMZM2G053939 or GRMZM2G088018 or GRMZM2G053939 or GRMZM2G088028 or GRMZM2G053939 or GRMZM2G088064 or GRMZM2G053939 or GRMZM2G066345 or GRMZM2G053939 or GRMZM2G124963 or GRMZM2G053939 or GRMZM5G840582 or GRMZM2G053939 or GRMZM5G828630 or GRMZM2G127160 or GRMZM2G141810 or GRMZM2G127160 or GRMZM2G088018 or GRMZM2G127160 or GRMZM2G088028 or GRMZM2G127160 or GRMZM2G088064 or GRMZM2G127160 or GRMZM2G066345 or GRMZM2G127160 or GRMZM2G124963 or GRMZM2G127160 or GRMZM5G840582 or GRMZM2G127160 or GRMZM5G828630 or GRMZM2G141810 or GRMZM2G088018 or GRMZM2G141810 or GRMZM2G088028 or GRMZM2G141810 or GRMZM2G088064 or GRMZM2G141810 or GRMZM2G066345 or GRMZM2G141810 or GRMZM2G124963 or GRMZM2G141810 or GRMZM5G840582 or GRMZM2G141810 or GRMZM5G828630 or GRMZM2G088018 or GRMZM2G088028 or GRMZM2G088018 or GRMZM2G088064 or GRMZM2G088018 or GRMZM2G066345 or GRMZM2G088018 or GRMZM2G124963 or GRMZM2G088018 or GRMZM5G840582 or GRMZM2G088018 or GRMZM5G828630 or GRMZM2G088028 or GRMZM2G088064 or GRMZM2G088028 or GRMZM2G066345 or GRMZM2G088028 or GRMZM2G124963 or GRMZM2G088028 or GRMZM5G840582 or GRMZM2G088028 or GRMZM5G828630 or GRMZM2G088064 or GRMZM2G066345 or GRMZM2G088064 or GRMZM2G124963 or GRMZM2G088064 or GRMZM5G840582 or GRMZM2G088064 or GRMZM5G828630 or GRMZM2G066345 or GRMZM2G124963 or GRMZM2G066345 or GRMZM5G840582 or GRMZM2G066345 or GRMZM5G828630 or GRMZM2G124963 or GRMZM5G840582 or GRMZM2G124963 or GRMZM5G828630 or GRMZM5G840582 or GRMZM5G828630.
- ATP + Ammonia + Glt → ADP + Orthophosphate + Gln in the d. L-Glutamate ammonia ligase (ADP-forming), encoded by GRMZM2G098290 or GRMZM2G013283 or gln1 or GRMZM2G013283 or gln3 or GRMZM2G013283 or gln4 or GRMZM2G013283 or gln5 or GRMZM2G013283 or gln6 or GRMZM2G013283 or GRMZM2G115646 or GRMZM2G013283 or gln2 or gln1 or gln3 or gln1 or gln4 or gln1 or gln5 or gln1 or gln6 or gln1 or GRMZM2G115646 or gln1 or gln2 or gln3 or gln4 or gln3 or gln5 or gln3 or gln6 or gln3 or GRMZM2G115646 or gln3 or gln2 or gln4 or gln5 or gln4 or gln6 or gln4 or GRMZM2G115646 or gln4 or gln2 or gln5 or gln6 or gln5 or GRMZM2G115646 or gln5 or gln2 or gln6 or GRMZM2G115646 or gln6 or gln2 or GRMZM2G115646 or gln2.
- H2O + Gln → Ammonia + Glt in the d. L-Glutamine amidohydrolase, encoded by GRMZM2G023528.
- Glt → 4-Amino-Butyrate + CO2 in the d. L-glutamate 1-carboxy-lyase (4-aminobutanoate-forming), encoded by GRMZM2G017110.
- 2-Ketoglutarate + 4-Amino-Butyrate → Succ-S-Ald + Glt in the d. 4-aminobutanoate 2-oxoglutarate aminotransferase, encoded by NP_001130350 or GRMZM5G891209.
- (S)-1-Pyrroline-5-Carboxylate + 2 H2O + NAD ⇌ Glt + H+ + NADH in the d. (S)-1-pyrroline-5-carboxylate NAD+ oxidoreductase, encoded by GRMZM2G135470 or GRMZM2G155502 or rf2 or GRMZM2G380438 or GRMZM2G407949 or GRMZM2G135341 or GRMZM2G122172 or GRMZM2G090087 or GRMZM2G128114 or GRMZM2G169458 or GRMZM2G013214 or GRMZM2G146754 or gpn1 or aldh2 or GRMZM2G119482 or GRMZM2G071021 or GRMZM2G097706 or GRMZM2G130440 or GRMZM2G016189.
- Gln + D-Fructose 6-Phosphate → D-Glucosamine 6-Phosphate + Glt in the d. L-glutamine D-fructose-6-phosphate isomerase (deaminating)|L-glutamine D-fructose-6-phosphate aminotransferase (hexose isomerizing), encoded by GRMZM2G180155 or GRMZM2G005849.
- ATP + L-Aspartate + L-Citrulline → Diphosphate + AMP + L-Arginino-Succinate in the d. L-Citrulline L-aspartate ligase (AMP-forming), encoded by GRMZM2G010406.
- L-Arginino-Succinate → Arg + Fum in the d. 2-(Nomega-L-arginino)succinate arginine-lyase (fumarate-forming), encoded by GRMZM2G124059.
- (S)-1-Pyrroline-5-Carboxylate + 2 H2O + NAD ⇌ H+ + NADH + Glt in the mitochondrion. (S)-1-pyrroline-5-carboxylate NAD+ oxidoreductase, encoded by GRMZM2G135470 or GRMZM2G155502 or rf2 or GRMZM2G380438 or GRMZM2G407949 or GRMZM2G135341 or GRMZM2G122172 or GRMZM2G090087 or GRMZM2G128114 or GRMZM2G169458 or GRMZM2G013214 or GRMZM2G146754 or gpn1 or aldh2 or GRMZM2G119482 or GRMZM2G071021 or GRMZM2G097706 or GRMZM2G130440 or GRMZM2G016189.
- H2O + NADP + Glt ⇌ 2-Ketoglutarate + H+ + NADPH + Ammonia in the mitochondrion. L-Glutamate NADP+ oxidoreductase (deaminating), no gene assigned.
- L-Aspartate + 2-Ketoglutarate ⇌ Glt + Oxalacetic_Acid in the mitochondrion. L-Aspartate 2-oxoglutarate aminotransferase, encoded by GRMZM2G094712.
- ATP + Ammonia + Glt → ADP + Orthophosphate + Gln in the mitochondrion. L-Glutamate ammonia ligase (ADP-forming), encoded by GRMZM2G098290 or GRMZM2G013283 or gln1 or GRMZM2G013283 or gln3 or GRMZM2G013283 or gln4 or GRMZM2G013283 or gln5 or GRMZM2G013283 or gln6 or GRMZM2G013283 or GRMZM2G115646 or GRMZM2G013283 or gln2 or gln1 or gln3 or gln1 or gln4 or gln1 or gln5 or gln1 or gln6 or gln1 or GRMZM2G115646 or gln1 or gln2 or gln3 or gln4 or gln3 or gln5 or gln3 or gln6 or gln3 or GRMZM2G115646 or gln3 or gln2 or gln4 or gln5 or gln4 or gln6 or gln4 or GRMZM2G115646 or gln4 or gln2 or gln5 or gln6 or gln5 or GRMZM2G115646 or gln5 or gln2 or gln6 or GRMZM2G115646 or gln6 or gln2 or GRMZM2G115646 or gln2.
- 4-Amino-Butyrate + 2-Ketoglutarate → Glt + Succ-S-Ald in the mitochondrion. 4-aminobutanoate 2-oxoglutarate aminotransferase, encoded by NP_001130350 or GRMZM5G891209.
- Succ-S-Ald + H2O + NAD → H+ + NADH + Suc in the mitochondrion. Succinate-semialdehyde NAD+ oxidoreductase, encoded by GRMZM2G128114 or GRMZM2G119482.
- (S)-1-Pyrroline-5-Carboxylate + 2 H2O + NAD ⇌ H+ + NADH + Glt in the nucleus. (S)-1-pyrroline-5-carboxylate NAD+ oxidoreductase, encoded by GRMZM2G135470 or GRMZM2G155502 or rf2 or GRMZM2G380438 or GRMZM2G407949 or GRMZM2G135341 or GRMZM2G122172 or GRMZM2G090087 or GRMZM2G128114 or GRMZM2G169458 or GRMZM2G013214 or GRMZM2G146754 or gpn1 or aldh2 or GRMZM2G119482 or GRMZM2G071021 or GRMZM2G097706 or GRMZM2G130440 or GRMZM2G016189.
- H2O + Glt + NADP ⇌ 2-Ketoglutarate + H+ + NADPH + Ammonia in the nucleus. L-Glutamate NADP+ oxidoreductase (deaminating), no gene assigned.
- L-Aspartate + 2-Ketoglutarate ⇌ Glt + Oxalacetic_Acid in the nucleus. L-Aspartate 2-oxoglutarate aminotransferase, encoded by GRMZM2G094712.
- ATP + Glt + Ammonia → ADP + Orthophosphate + Gln in the nucleus. L-Glutamate ammonia ligase (ADP-forming), encoded by GRMZM2G098290 or GRMZM2G013283 or gln1 or GRMZM2G013283 or gln3 or GRMZM2G013283 or gln4 or GRMZM2G013283 or gln5 or GRMZM2G013283 or gln6 or GRMZM2G013283 or GRMZM2G115646 or GRMZM2G013283 or gln2 or gln1 or gln3 or gln1 or gln4 or gln1 or gln5 or gln1 or gln6 or gln1 or GRMZM2G115646 or gln1 or gln2 or gln3 or gln4 or gln3 or gln5 or gln3 or gln6 or gln3 or GRMZM2G115646 or gln3 or gln2 or gln4 or gln5 or gln4 or gln6 or gln4 or GRMZM2G115646 or gln4 or gln2 or gln5 or gln6 or gln5 or GRMZM2G115646 or gln5 or gln2 or gln6 or GRMZM2G115646 or gln6 or gln2 or GRMZM2G115646 or gln2.
- 4-Amino-Butyrate + 2-Ketoglutarate → Glt + Succ-S-Ald in the nucleus. 4-aminobutanoate 2-oxoglutarate aminotransferase, encoded by NP_001130350 or GRMZM5G891209.
- Succ-S-Ald + H2O + NAD → H+ + NADH + Suc in the nucleus. Succinate-semialdehyde NAD+ oxidoreductase, encoded by GRMZM2G128114 or GRMZM2G119482.
- H2O + NADP + Succ-S-Ald → H+ + NADPH + Suc in the nucleus. Succinate-semialdehyde NADP+ oxidoreductase, encoded by GRMZM2G119482.
- 4-Amino-Butyrate + 2-Ketoglutarate → Glt + Succ-S-Ald in the q. 4-aminobutanoate 2-oxoglutarate aminotransferase, encoded by NP_001130350 or GRMZM5G891209.
- ATP + L-Aspartate + L-Citrulline → Diphosphate + AMP + L-Arginino-Succinate in the compartment p. L-Citrulline L-aspartate ligase (AMP-forming), encoded by GRMZM2G010406.
- L-Arginino-Succinate → Fum + Arg in the compartment p. 2-(Nomega-L-arginino)succinate arginine-lyase (fumarate-forming), encoded by GRMZM2G124059.
- ATP + L-Aspartate + L-Citrulline → Diphosphate + AMP + L-Arginino-Succinate in the q. L-Citrulline L-aspartate ligase (AMP-forming), encoded by GRMZM2G010406.
- L-Arginino-Succinate → Fum + Arg in the q. 2-(Nomega-L-arginino)succinate arginine-lyase (fumarate-forming), encoded by GRMZM2G124059.

Genes: GRMZM2G077054, fgs1, GRMZM2G375064, GRMZM2G085078, GRMZM2G061990, GRMZM2G098290, GRMZM2G013283, gln1, gln3, gln4, gln5, gln6, GRMZM2G115646, gln2, GRMZM2G023528, GRMZM2G101979, GRMZM2G127308, GRMZM2G053999, GRMZM2G053939, GRMZM2G127160, GRMZM2G141810, GRMZM2G088018, GRMZM2G088028, GRMZM2G088064, GRMZM2G066345, GRMZM2G124963, GRMZM5G840582, GRMZM5G828630, GRMZM2G017110, GRMZM2G094712, GRMZM2G124353, asn1, NP_001149875, GRMZM2G011743, GRMZM2G139463, GRMZM2G135470, GRMZM2G155502, rf2, GRMZM2G380438, GRMZM2G407949, GRMZM2G135341, GRMZM2G122172, GRMZM2G090087, GRMZM2G128114, GRMZM2G169458, GRMZM2G013214, GRMZM2G146754, gpn1, aldh2, GRMZM2G119482, GRMZM2G071021, GRMZM2G097706, GRMZM2G130440, GRMZM2G016189, GRMZM2G180155, GRMZM2G005849, GRMZM2G124059, NP_001130350, GRMZM5G891209, GRMZM2G010406